Glycerolipid metabolism in Saccharomyces cerevisiae S288C (part 2 of 3)
Subsystem of The Consensus Genome-Scale Metabolic Model of Yeast (hongzhonglu/digital_cell_course), a genome-scale metabolic model of Saccharomyces cerevisiae S288C. It holds 333 reactions and 27 genes.

reaction | equation | compartment | EC | gene rule | PMID
PC (1-16:1, 2-16:1) diacylglycerol (1-16:1, 2-18:1) acyltransferase, ER membrane | diglyceride (1-16:1, 2-18:1) + phosphatidylcholine (1-16:1, 2-16:1) ⇌ triglyceride (1-16:1, 2-18:1, 3-16:1) + 1-acylglycerophosphocholine (16:1) | endoplasmic reticulum membrane | 2.3.1.158 | LRO1 [YNR008W] | 22345606
PC (1-18:1, 2-16:1) diacylglycerol (1-16:1, 2-18:1) acyltransferase, ER membrane | diglyceride (1-16:1, 2-18:1) + phosphatidylcholine (1-18:1, 2-16:1) ⇌ triglyceride (1-16:1, 2-18:1, 3-16:1) + 1-acylglycerophosphocholine (18:1) | endoplasmic reticulum membrane | 2.3.1.158 | LRO1 [YNR008W] | 22345606
PC (1-18:1, 2-18:1) diacylglycerol (1-16:1, 2-18:1) acyltransferase, ER membrane | diglyceride (1-16:1, 2-18:1) + phosphatidylcholine (1-18:1, 2-18:1) ⇌ triglyceride (1-16:1, 2-18:1, 3-18:1) + 1-acylglycerophosphocholine (18:1) | endoplasmic reticulum membrane | 2.3.1.158 | LRO1 [YNR008W] | 22345606
PE (1-16:0, 2-18:1) diacylglycerol (1-16:1, 2-18:1) acyltransferase, ER membrane | diglyceride (1-16:1, 2-18:1) + phosphatidylethanolamine (1-16:0, 2-18:1) ⇌ triglyceride (1-16:1, 2-18:1, 3-18:1) + 1-acylglycerophosphoethanolamine (16:0) | endoplasmic reticulum membrane | 2.3.1.158 | LRO1 [YNR008W] | 22345606
PE (1-16:1, 2-18:1) diacylglycerol (1-16:1, 2-18:1) acyltransferase, ER membrane | diglyceride (1-16:1, 2-18:1) + phosphatidylethanolamine (1-16:1, 2-18:1) ⇌ triglyceride (1-16:1, 2-18:1, 3-18:1) + 1-acylglycerophosphoethanolamine (16:1) | endoplasmic reticulum membrane | 2.3.1.158 | LRO1 [YNR008W] | 22345606
PE (1-18:0, 2-18:1) diacylglycerol (1-16:1, 2-18:1) acyltransferase, ER membrane | diglyceride (1-16:1, 2-18:1) + phosphatidylethanolamine (1-18:0, 2-18:1) ⇌ triglyceride (1-16:1, 2-18:1, 3-18:1) + 1-acylglycerophosphoethanolamine (18:0) | endoplasmic reticulum membrane | 2.3.1.158 | LRO1 [YNR008W] | 22345606
PE (1-18:1, 2-18:1) diacylglycerol (1-16:1, 2-18:1) acyltransferase, ER membrane | diglyceride (1-16:1, 2-18:1) + phosphatidylethanolamine (1-18:1, 2-18:1) ⇌ triglyceride (1-16:1, 2-18:1, 3-18:1) + 1-acylglycerophosphoethanolamine (18:1) | endoplasmic reticulum membrane | 2.3.1.158 | LRO1 [YNR008W] | 22345606
PC (1-16:0, 2-18:1) diacylglycerol (1-16:1, 2-18:1) acyltransferase, ER membrane | diglyceride (1-16:1, 2-18:1) + phosphatidylcholine (1-16:0, 2-18:1) ⇌ triglyceride (1-16:1, 2-18:1, 3-18:1) + 1-acylglycerophosphocholine (16:0) | endoplasmic reticulum membrane | 2.3.1.158 | LRO1 [YNR008W] | 22345606
PC (1-16:1, 2-18:1) diacylglycerol (1-16:1, 2-18:1) acyltransferase, ER membrane | diglyceride (1-16:1, 2-18:1) + phosphatidylcholine (1-16:1, 2-18:1) ⇌ triglyceride (1-16:1, 2-18:1, 3-18:1) + 1-acylglycerophosphocholine (16:1) | endoplasmic reticulum membrane | 2.3.1.158 | LRO1 [YNR008W] | 22345606
PC (1-18:0, 2-18:1) diacylglycerol (1-16:1, 2-18:1) acyltransferase, ER membrane | diglyceride (1-16:1, 2-18:1) + phosphatidylcholine (1-18:0, 2-18:1) ⇌ triglyceride (1-16:1, 2-18:1, 3-18:1) + 1-acylglycerophosphocholine (18:0) | endoplasmic reticulum membrane | 2.3.1.158 | LRO1 [YNR008W] | 22345606
PC (1-18:0, 2-16:1) diacylglycerol (1-18:0, 2-18:1) acyltransferase, ER membrane | diglyceride (1-18:0, 2-18:1) + phosphatidylcholine (1-18:0, 2-16:1) ⇌ triglyceride (1-18:0, 2-18:1, 3-16:1) + 1-acylglycerophosphocholine (18:0) | endoplasmic reticulum membrane | 2.3.1.158 | LRO1 [YNR008W] | 22345606
PE (1-16:0, 2-16:1) diacylglycerol (1-18:0, 2-18:1) acyltransferase, ER membrane | diglyceride (1-18:0, 2-18:1) + phosphatidylethanolamine (1-16:0, 2-16:1) ⇌ triglyceride (1-18:0, 2-18:1, 3-16:1) + 1-acylglycerophosphoethanolamine (16:0) | endoplasmic reticulum membrane | 2.3.1.158 | LRO1 [YNR008W] | 22345606
PE (1-16:1, 2-16:1) diacylglycerol (1-18:0, 2-18:1) acyltransferase, ER membrane | diglyceride (1-18:0, 2-18:1) + phosphatidylethanolamine (1-16:1, 2-16:1) ⇌ triglyceride (1-18:0, 2-18:1, 3-16:1) + 1-acylglycerophosphoethanolamine (16:1) | endoplasmic reticulum membrane | 2.3.1.158 | LRO1 [YNR008W] | 22345606
PE (1-18:0, 2-16:1) diacylglycerol (1-18:0, 2-18:1) acyltransferase, ER membrane | diglyceride (1-18:0, 2-18:1) + phosphatidylethanolamine (1-18:0, 2-16:1) ⇌ triglyceride (1-18:0, 2-18:1, 3-16:1) + 1-acylglycerophosphoethanolamine (18:0) | endoplasmic reticulum membrane | 2.3.1.158 | LRO1 [YNR008W] | 22345606
PE (1-18:1, 2-16:1) diacylglycerol (1-18:0, 2-18:1) acyltransferase, ER membrane | diglyceride (1-18:0, 2-18:1) + phosphatidylethanolamine (1-18:1, 2-16:1) ⇌ triglyceride (1-18:0, 2-18:1, 3-16:1) + 1-acylglycerophosphoethanolamine (18:1) | endoplasmic reticulum membrane | 2.3.1.158 | LRO1 [YNR008W] | 22345606
PC (1-16:0, 2-16:1) diacylglycerol (1-18:0, 2-18:1) acyltransferase, ER membrane | diglyceride (1-18:0, 2-18:1) + phosphatidylcholine (1-16:0, 2-16:1) ⇌ triglyceride (1-18:0, 2-18:1, 3-16:1) + 1-acylglycerophosphocholine (16:0) | endoplasmic reticulum membrane | 2.3.1.158 | LRO1 [YNR008W] | 22345606
PC (1-16:1, 2-16:1) diacylglycerol (1-18:0, 2-18:1) acyltransferase, ER membrane | diglyceride (1-18:0, 2-18:1) + phosphatidylcholine (1-16:1, 2-16:1) ⇌ triglyceride (1-18:0, 2-18:1, 3-16:1) + 1-acylglycerophosphocholine (16:1) | endoplasmic reticulum membrane | 2.3.1.158 | LRO1 [YNR008W] | 22345606
PC (1-18:1, 2-16:1) diacylglycerol (1-18:0, 2-18:1) acyltransferase, ER membrane | diglyceride (1-18:0, 2-18:1) + phosphatidylcholine (1-18:1, 2-16:1) ⇌ triglyceride (1-18:0, 2-18:1, 3-16:1) + 1-acylglycerophosphocholine (18:1) | endoplasmic reticulum membrane | 2.3.1.158 | LRO1 [YNR008W] | 22345606
PC (1-18:1, 2-18:1) diacylglycerol (1-18:0, 2-18:1) acyltransferase, ER membrane | diglyceride (1-18:0, 2-18:1) + phosphatidylcholine (1-18:1, 2-18:1) ⇌ triglyceride (1-18:0, 2-18:1, 3-18:1) + 1-acylglycerophosphocholine (18:1) | endoplasmic reticulum membrane | 2.3.1.158 | LRO1 [YNR008W] | 22345606
PE (1-16:0, 2-18:1) diacylglycerol (1-18:0, 2-18:1) acyltransferase, ER membrane | diglyceride (1-18:0, 2-18:1) + phosphatidylethanolamine (1-16:0, 2-18:1) ⇌ triglyceride (1-18:0, 2-18:1, 3-18:1) + 1-acylglycerophosphoethanolamine (16:0) | endoplasmic reticulum membrane | 2.3.1.158 | LRO1 [YNR008W] | 22345606
PE (1-16:1, 2-18:1) diacylglycerol (1-18:0, 2-18:1) acyltransferase, ER membrane | diglyceride (1-18:0, 2-18:1) + phosphatidylethanolamine (1-16:1, 2-18:1) ⇌ triglyceride (1-18:0, 2-18:1, 3-18:1) + 1-acylglycerophosphoethanolamine (16:1) | endoplasmic reticulum membrane | 2.3.1.158 | LRO1 [YNR008W] | 22345606
PE (1-18:0, 2-18:1) diacylglycerol (1-18:0, 2-18:1) acyltransferase, ER membrane | diglyceride (1-18:0, 2-18:1) + phosphatidylethanolamine (1-18:0, 2-18:1) ⇌ triglyceride (1-18:0, 2-18:1, 3-18:1) + 1-acylglycerophosphoethanolamine (18:0) | endoplasmic reticulum membrane | 2.3.1.158 | LRO1 [YNR008W] | 22345606
PE (1-18:1, 2-18:1) diacylglycerol (1-18:0, 2-18:1) acyltransferase, ER membrane | diglyceride (1-18:0, 2-18:1) + phosphatidylethanolamine (1-18:1, 2-18:1) ⇌ triglyceride (1-18:0, 2-18:1, 3-18:1) + 1-acylglycerophosphoethanolamine (18:1) | endoplasmic reticulum membrane | 2.3.1.158 | LRO1 [YNR008W] | 22345606
PC (1-16:0, 2-18:1) diacylglycerol (1-18:0, 2-18:1) acyltransferase, ER membrane | diglyceride (1-18:0, 2-18:1) + phosphatidylcholine (1-16:0, 2-18:1) ⇌ triglyceride (1-18:0, 2-18:1, 3-18:1) + 1-acylglycerophosphocholine (16:0) | endoplasmic reticulum membrane | 2.3.1.158 | LRO1 [YNR008W] | 22345606
PC (1-16:1, 2-18:1) diacylglycerol (1-18:0, 2-18:1) acyltransferase, ER membrane | diglyceride (1-18:0, 2-18:1) + phosphatidylcholine (1-16:1, 2-18:1) ⇌ triglyceride (1-18:0, 2-18:1, 3-18:1) + 1-acylglycerophosphocholine (16:1) | endoplasmic reticulum membrane | 2.3.1.158 | LRO1 [YNR008W] | 22345606
PC (1-18:0, 2-18:1) diacylglycerol (1-18:0, 2-18:1) acyltransferase, ER membrane | diglyceride (1-18:0, 2-18:1) + phosphatidylcholine (1-18:0, 2-18:1) ⇌ triglyceride (1-18:0, 2-18:1, 3-18:1) + 1-acylglycerophosphocholine (18:0) | endoplasmic reticulum membrane | 2.3.1.158 | LRO1 [YNR008W] | 22345606
PC (1-18:0, 2-16:1) diacylglycerol (1-18:1, 2-18:1) acyltransferase, ER membrane | diglyceride (1-18:1, 2-18:1) + phosphatidylcholine (1-18:0, 2-16:1) ⇌ triglyceride (1-18:1, 2-18:1, 3-16:1) + 1-acylglycerophosphocholine (18:0) | endoplasmic reticulum membrane | 2.3.1.158 | LRO1 [YNR008W] | 22345606
PE (1-16:0, 2-16:1) diacylglycerol (1-18:1, 2-18:1) acyltransferase, ER membrane | diglyceride (1-18:1, 2-18:1) + phosphatidylethanolamine (1-16:0, 2-16:1) ⇌ triglyceride (1-18:1, 2-18:1, 3-16:1) + 1-acylglycerophosphoethanolamine (16:0) | endoplasmic reticulum membrane | 2.3.1.158 | LRO1 [YNR008W] | 22345606
PE (1-16:1, 2-16:1) diacylglycerol (1-18:1, 2-18:1) acyltransferase, ER membrane | diglyceride (1-18:1, 2-18:1) + phosphatidylethanolamine (1-16:1, 2-16:1) ⇌ triglyceride (1-18:1, 2-18:1, 3-16:1) + 1-acylglycerophosphoethanolamine (16:1) | endoplasmic reticulum membrane | 2.3.1.158 | LRO1 [YNR008W] | 22345606
PE (1-18:0, 2-16:1) diacylglycerol (1-18:1, 2-18:1) acyltransferase, ER membrane | diglyceride (1-18:1, 2-18:1) + phosphatidylethanolamine (1-18:0, 2-16:1) ⇌ triglyceride (1-18:1, 2-18:1, 3-16:1) + 1-acylglycerophosphoethanolamine (18:0) | endoplasmic reticulum membrane | 2.3.1.158 | LRO1 [YNR008W] | 22345606
PE (1-18:1, 2-16:1) diacylglycerol (1-18:1, 2-18:1) acyltransferase, ER membrane | diglyceride (1-18:1, 2-18:1) + phosphatidylethanolamine (1-18:1, 2-16:1) ⇌ triglyceride (1-18:1, 2-18:1, 3-16:1) + 1-acylglycerophosphoethanolamine (18:1) | endoplasmic reticulum membrane | 2.3.1.158 | LRO1 [YNR008W] | 22345606
PC (1-16:0, 2-16:1) diacylglycerol (1-18:1, 2-18:1) acyltransferase, ER membrane | diglyceride (1-18:1, 2-18:1) + phosphatidylcholine (1-16:0, 2-16:1) ⇌ triglyceride (1-18:1, 2-18:1, 3-16:1) + 1-acylglycerophosphocholine (16:0) | endoplasmic reticulum membrane | 2.3.1.158 | LRO1 [YNR008W] | 22345606
PC (1-16:1, 2-16:1) diacylglycerol (1-18:1, 2-18:1) acyltransferase, ER membrane | diglyceride (1-18:1, 2-18:1) + phosphatidylcholine (1-16:1, 2-16:1) ⇌ triglyceride (1-18:1, 2-18:1, 3-16:1) + 1-acylglycerophosphocholine (16:1) | endoplasmic reticulum membrane | 2.3.1.158 | LRO1 [YNR008W] | 22345606
PC (1-18:1, 2-16:1) diacylglycerol (1-18:1, 2-18:1) acyltransferase, ER membrane | diglyceride (1-18:1, 2-18:1) + phosphatidylcholine (1-18:1, 2-16:1) ⇌ triglyceride (1-18:1, 2-18:1, 3-16:1) + 1-acylglycerophosphocholine (18:1) | endoplasmic reticulum membrane | 2.3.1.158 | LRO1 [YNR008W] | 22345606
PC (1-18:1, 2-18:1) diacylglycerol (1-18:1, 2-18:1) acyltransferase, ER membrane | diglyceride (1-18:1, 2-18:1) + phosphatidylcholine (1-18:1, 2-18:1) ⇌ triglyceride (1-18:1, 2-18:1, 3-18:1) + 1-acylglycerophosphocholine (18:1) | endoplasmic reticulum membrane | 2.3.1.158 | LRO1 [YNR008W] | 22345606
PE (1-16:0, 2-18:1) diacylglycerol (1-18:1, 2-18:1) acyltransferase, ER membrane | diglyceride (1-18:1, 2-18:1) + phosphatidylethanolamine (1-16:0, 2-18:1) ⇌ triglyceride (1-18:1, 2-18:1, 3-18:1) + 1-acylglycerophosphoethanolamine (16:0) | endoplasmic reticulum membrane | 2.3.1.158 | LRO1 [YNR008W] | 22345606
PE (1-16:1, 2-18:1) diacylglycerol (1-18:1, 2-18:1) acyltransferase, ER membrane | diglyceride (1-18:1, 2-18:1) + phosphatidylethanolamine (1-16:1, 2-18:1) ⇌ triglyceride (1-18:1, 2-18:1, 3-18:1) + 1-acylglycerophosphoethanolamine (16:1) | endoplasmic reticulum membrane | 2.3.1.158 | LRO1 [YNR008W] | 22345606
PE (1-18:0, 2-18:1) diacylglycerol (1-18:1, 2-18:1) acyltransferase, ER membrane | diglyceride (1-18:1, 2-18:1) + phosphatidylethanolamine (1-18:0, 2-18:1) ⇌ triglyceride (1-18:1, 2-18:1, 3-18:1) + 1-acylglycerophosphoethanolamine (18:0) | endoplasmic reticulum membrane | 2.3.1.158 | LRO1 [YNR008W] | 22345606
PE (1-18:1, 2-18:1) diacylglycerol (1-18:1, 2-18:1) acyltransferase, ER membrane | diglyceride (1-18:1, 2-18:1) + phosphatidylethanolamine (1-18:1, 2-18:1) ⇌ triglyceride (1-18:1, 2-18:1, 3-18:1) + 1-acylglycerophosphoethanolamine (18:1) | endoplasmic reticulum membrane | 2.3.1.158 | LRO1 [YNR008W] | 22345606
PC (1-16:0, 2-18:1) diacylglycerol (1-18:1, 2-18:1) acyltransferase, ER membrane | diglyceride (1-18:1, 2-18:1) + phosphatidylcholine (1-16:0, 2-18:1) ⇌ triglyceride (1-18:1, 2-18:1, 3-18:1) + 1-acylglycerophosphocholine (16:0) | endoplasmic reticulum membrane | 2.3.1.158 | LRO1 [YNR008W] | 22345606
PC (1-16:1, 2-18:1) diacylglycerol (1-18:1, 2-18:1) acyltransferase, ER membrane | diglyceride (1-18:1, 2-18:1) + phosphatidylcholine (1-16:1, 2-18:1) ⇌ triglyceride (1-18:1, 2-18:1, 3-18:1) + 1-acylglycerophosphocholine (16:1) | endoplasmic reticulum membrane | 2.3.1.158 | LRO1 [YNR008W] | 22345606
PC (1-18:0, 2-18:1) diacylglycerol (1-18:1, 2-18:1) acyltransferase, ER membrane | diglyceride (1-18:1, 2-18:1) + phosphatidylcholine (1-18:0, 2-18:1) ⇌ triglyceride (1-18:1, 2-18:1, 3-18:1) + 1-acylglycerophosphocholine (18:0) | endoplasmic reticulum membrane | 2.3.1.158 | LRO1 [YNR008W] | 22345606
diacylglycerol acyltransferase (1-16:1, 2-16:1, 3-18:0), ER membrane | stearoyl-CoA + diglyceride (1-16:1, 2-16:1) → CoA + triglyceride (1-16:1, 2-16:1, 3-18:0) | endoplasmic reticulum membrane | 2.3.1.20, 2.3.1.22, 2.3.1.26 | ARE1 [YCR048W] or ARE2 [YNR019W] or DGA1 [YOR245C] | 22345606
diacylglycerol acyltransferase (1-16:1, 2-16:1, 3-18:1), ER membrane | oleoyl-CoA + diglyceride (1-16:1, 2-16:1) → CoA + triglyceride (1-16:1, 2-16:1, 3-18:1) | endoplasmic reticulum membrane | 2.3.1.20, 2.3.1.22, 2.3.1.26 | ARE1 [YCR048W] or ARE2 [YNR019W] or DGA1 [YOR245C] | 22345606
1-acyl-sn-glycerol-3-phosphate acyltransferase (1-16:1, 2-18:1), ER membrane | oleoyl-CoA + 1-acyl-sn-glycerol 3-phosphate (16:1) → CoA + phosphatidate (1-16:1, 2-18:1) | endoplasmic reticulum membrane | 2.3.1.23, 2.3.1.51 | SLC1 [YDL052C] or ALE1 [YOR175C] | 22345606
glycerol-3-phosphate acyltransferase (18:0), ER membrane | 2 H+ + stearoyl-CoA + glycerol 3-phosphate → CoA + 1-acyl-sn-glycerol 3-phosphate (18:0) | endoplasmic reticulum membrane | 2.3.1.15, 2.3.1.42 | GPT2 [YKR067W] | 22345606
1-acyl-sn-glycerol-3-phosphate acyltransferase (1-18:0, 2-16:1), ER membrane | palmitoleoyl-CoA(4-) + 1-acyl-sn-glycerol 3-phosphate (18:0) → CoA + phosphatidate (1-18:0, 2-16:1) | endoplasmic reticulum membrane | 2.3.1.23, 2.3.1.51 | ALE1 [YOR175C] | 22345606
1-acyl-sn-glycerol-3-phosphate acyltransferase (1-18:0, 2-18:1), ER membrane | oleoyl-CoA + 1-acyl-sn-glycerol 3-phosphate (18:0) → CoA + phosphatidate (1-18:0, 2-18:1) | endoplasmic reticulum membrane | 2.3.1.23, 2.3.1.51 | SLC1 [YDL052C] or ALE1 [YOR175C] | 22345606
glycerol-3-phosphate acyltransferase (18:1), ER membrane | 2 H+ + oleoyl-CoA + glycerol 3-phosphate → CoA + 1-acyl-sn-glycerol 3-phosphate (18:1) | endoplasmic reticulum membrane | 2.3.1.15, 2.3.1.42 | GPT2 [YKR067W] | 22345606
1-acyl-sn-glycerol-3-phosphate acyltransferase (1-18:1, 2-16:1), ER membrane | palmitoleoyl-CoA(4-) + 1-acyl-sn-glycerol 3-phosphate (18:1) → CoA + phosphatidate (1-18:1, 2-16:1) | endoplasmic reticulum membrane | 2.3.1.23, 2.3.1.51 | ALE1 [YOR175C] | 22345606
1-acyl-sn-glycerol-3-phosphate acyltransferase (1-18:1, 2-18:1), ER membrane | oleoyl-CoA + 1-acyl-sn-glycerol 3-phosphate (18:1) → CoA + phosphatidate (1-18:1, 2-18:1) | endoplasmic reticulum membrane | 2.3.1.23, 2.3.1.51 | SLC1 [YDL052C] or ALE1 [YOR175C] | 22345606
dihydroxyacetone phosphate acyltransferase (16:0), ER membrane | 2 H+ + palmitoyl-CoA + dihydroxyacetone phosphate → CoA + acylglycerone phosphate (16:0) | endoplasmic reticulum membrane | 2.3.1.15, 2.3.1.42 | SCT1 [YBL011W] or GPT2 [YKR067W] | 22345606
dihydroxyacetone phosphate acyltransferase (16:1), ER membrane | 2 H+ + palmitoleoyl-CoA(4-) + dihydroxyacetone phosphate → CoA + acylglycerone phosphate (16:1) | endoplasmic reticulum membrane | 2.3.1.15, 2.3.1.42 | SCT1 [YBL011W] or GPT2 [YKR067W] | 22345606
dihydroxyacetone phosphate acyltransferase (18:0), ER membrane | 2 H+ + stearoyl-CoA + dihydroxyacetone phosphate → CoA + acylglycerone phosphate (18:0) | endoplasmic reticulum membrane | 2.3.1.15, 2.3.1.42 | GPT2 [YKR067W] | 22345606
dihydroxyacetone phosphate acyltransferase (18:1), ER membrane | 2 H+ + oleoyl-CoA + dihydroxyacetone phosphate → CoA + acylglycerone phosphate (18:1) | endoplasmic reticulum membrane | 2.3.1.15, 2.3.1.42 | GPT2 [YKR067W] | 22345606
glycerol-3-phosphate acyltransferase (16:0), lipid particle | glycerol 3-phosphate [lipid particle] + 2 H+ [endoplasmic reticulum membrane] + palmitoyl-CoA [lipid particle] → CoA [lipid particle] + 1-acyl-sn-glycerol 3-phosphate (16:0) [lipid particle] | several | 2.3.1.15, 2.3.1.42 | GPT2 [YKR067W] | 22345606
1-acyl-sn-glycerol-3-phosphate acyltransferase (1-16:0, 2-18:1), lipid particle | oleoyl-CoA + 1-acyl-sn-glycerol 3-phosphate (16:0) → CoA + phosphatidate (1-16:0, 2-18:1) | lipid particle | 2.3.1.51, 3.1.1.3 | SLC1 [YDL052C] or TGL4 [YKR089C] or TGL5 [YOR081C] | 22345606
glycerol-3-phosphate acyltransferase (16:1), lipid particle | glycerol 3-phosphate [lipid particle] + 2 H+ [endoplasmic reticulum membrane] + palmitoleoyl-CoA(4-) [lipid particle] → CoA [lipid particle] + 1-acyl-sn-glycerol 3-phosphate (16:1) [lipid particle] | several | 2.3.1.15, 2.3.1.42 | GPT2 [YKR067W] | 22345606
1-acyl-sn-glycerol-3-phosphate acyltransferase (1-16:1, 2-18:1), lipid particle | oleoyl-CoA + 1-acyl-sn-glycerol 3-phosphate (16:1) → CoA + phosphatidate (1-16:1, 2-18:1) | lipid particle | 2.3.1.51, 3.1.1.3 | SLC1 [YDL052C] or TGL4 [YKR089C] or TGL5 [YOR081C] | 22345606
glycerol-3-phosphate acyltransferase (18:0), lipid particle | glycerol 3-phosphate [lipid particle] + 2 H+ [endoplasmic reticulum membrane] + stearoyl-CoA [lipid particle] → CoA [lipid particle] + 1-acyl-sn-glycerol 3-phosphate (18:0) [lipid particle] | several | 2.3.1.15, 2.3.1.42 | GPT2 [YKR067W] | 22345606
1-acyl-sn-glycerol-3-phosphate acyltransferase (1-18:0, 2-18:1), lipid particle | oleoyl-CoA + 1-acyl-sn-glycerol 3-phosphate (18:0) → CoA + phosphatidate (1-18:0, 2-18:1) | lipid particle | 2.3.1.51, 3.1.1.3 | SLC1 [YDL052C] or TGL4 [YKR089C] or TGL5 [YOR081C] | 22345606
glycerol-3-phosphate acyltransferase (18:1), lipid particle | glycerol 3-phosphate [lipid particle] + 2 H+ [endoplasmic reticulum membrane] + oleoyl-CoA [lipid particle] → CoA [lipid particle] + 1-acyl-sn-glycerol 3-phosphate (18:1) [lipid particle] | several | 2.3.1.15, 2.3.1.42 | GPT2 [YKR067W] | 22345606
1-acyl-sn-glycerol-3-phosphate acyltransferase (1-18:1, 2-18:1), lipid particle | oleoyl-CoA + 1-acyl-sn-glycerol 3-phosphate (18:1) → CoA + phosphatidate (1-18:1, 2-18:1) | lipid particle | 2.3.1.51, 3.1.1.3 | SLC1 [YDL052C] or TGL4 [YKR089C] or TGL5 [YOR081C] | 22345606
dihydroxyacetone phosphate acyltransferase (16:0), lipid particle | dihydroxyacetone phosphate + 2 H+ + palmitoyl-CoA → CoA + acylglycerone phosphate (16:0) | lipid particle | 2.3.1.15, 2.3.1.42 | GPT2 [YKR067W] | 22345606
dihydroxyacetone phosphate acyltransferase (16:1), lipid particle | dihydroxyacetone phosphate + 2 H+ + palmitoleoyl-CoA(4-) → CoA + acylglycerone phosphate (16:1) | lipid particle | 2.3.1.15, 2.3.1.42 | GPT2 [YKR067W] | 22345606
dihydroxyacetone phosphate acyltransferase (18:0), lipid particle | dihydroxyacetone phosphate + 2 H+ + stearoyl-CoA → CoA + acylglycerone phosphate (18:0) | lipid particle | 2.3.1.15, 2.3.1.42 | GPT2 [YKR067W] | 22345606
dihydroxyacetone phosphate acyltransferase (18:1), lipid particle | dihydroxyacetone phosphate + 2 H+ + oleoyl-CoA → CoA + acylglycerone phosphate (18:1) | lipid particle | 2.3.1.15, 2.3.1.42 | GPT2 [YKR067W] | 22345606
diacylglycerol acyltransferase (1-16:0, 2-16:1, 3-16:0), ER membrane | palmitoyl-CoA + diglyceride (1-16:0, 2-16:1) → CoA + triglyceride (1-16:0, 2-16:1, 3-16:0) | endoplasmic reticulum membrane | 2.3.1.20, 2.3.1.22, 2.3.1.26 | ARE1 [YCR048W] or ARE2 [YNR019W] or DGA1 [YOR245C] | 22345606
diacylglycerol acyltransferase (1-16:0, 2-18:1, 3-16:0), ER membrane | palmitoyl-CoA + diglyceride (1-16:0, 2-18:1) → CoA + triglyceride (1-16:0, 2-18:1, 3-16:0) | endoplasmic reticulum membrane | 2.3.1.20, 2.3.1.22, 2.3.1.26 | ARE1 [YCR048W] or ARE2 [YNR019W] or DGA1 [YOR245C] | 22345606
diacylglycerol acyltransferase (1-16:1, 2-18:1, 3-16:0), ER membrane | palmitoyl-CoA + diglyceride (1-16:1, 2-18:1) → CoA + triglyceride (1-16:1, 2-18:1, 3-16:0) | endoplasmic reticulum membrane | 2.3.1.20, 2.3.1.22, 2.3.1.26 | ARE1 [YCR048W] or ARE2 [YNR019W] or DGA1 [YOR245C] | 22345606
diacylglycerol acyltransferase (1-18:0, 2-16:1, 3-16:0), ER membrane | palmitoyl-CoA + diglyceride (1-18:0, 2-16:1) → CoA + triglyceride (1-18:0, 2-16:1, 3-16:0) | endoplasmic reticulum membrane | 2.3.1.20, 2.3.1.22, 2.3.1.26 | ARE1 [YCR048W] or ARE2 [YNR019W] or DGA1 [YOR245C] | 22345606
diacylglycerol acyltransferase (1-18:0, 2-18:1, 3-16:0), ER membrane | palmitoyl-CoA + diglyceride (1-18:0, 2-18:1) → CoA + triglyceride (1-18:0, 2-18:1, 3-16:0) | endoplasmic reticulum membrane | 2.3.1.20, 2.3.1.22, 2.3.1.26 | ARE1 [YCR048W] or ARE2 [YNR019W] or DGA1 [YOR245C] | 22345606
diacylglycerol acyltransferase (1-18:1, 2-16:1, 3-16:0), ER membrane | palmitoyl-CoA + diglyceride (1-18:1, 2-16:1) → CoA + triglyceride (1-18:1, 2-16:1, 3-16:0) | endoplasmic reticulum membrane | 2.3.1.20, 2.3.1.22, 2.3.1.26 | ARE1 [YCR048W] or ARE2 [YNR019W] or DGA1 [YOR245C] | 22345606
diacylglycerol acyltransferase (1-18:1, 2-18:1, 3-16:0), ER membrane | palmitoyl-CoA + diglyceride (1-18:1, 2-18:1) → CoA + triglyceride (1-18:1, 2-18:1, 3-16:0) | endoplasmic reticulum membrane | 2.3.1.20, 2.3.1.22, 2.3.1.26 | ARE1 [YCR048W] or ARE2 [YNR019W] or DGA1 [YOR245C] | 22345606
diacylglycerol acyltransferase (1-16:0, 2-16:1, 3-16:1), ER membrane | palmitoleoyl-CoA(4-) + diglyceride (1-16:0, 2-16:1) → CoA + triglyceride (1-16:0, 2-16:1, 3-16:1) | endoplasmic reticulum membrane | 2.3.1.20, 2.3.1.22, 2.3.1.26 | ARE1 [YCR048W] or ARE2 [YNR019W] or DGA1 [YOR245C] | 22345606
diacylglycerol acyltransferase (1-16:0, 2-18:1, 3-16:1), ER membrane | palmitoleoyl-CoA(4-) + diglyceride (1-16:0, 2-18:1) → CoA + triglyceride (1-16:0, 2-18:1, 3-16:1) | endoplasmic reticulum membrane | 2.3.1.20, 2.3.1.22, 2.3.1.26 | ARE1 [YCR048W] or ARE2 [YNR019W] or DGA1 [YOR245C] | 22345606
diacylglycerol acyltransferase (1-16:1, 2-18:1, 3-16:1), ER membrane | palmitoleoyl-CoA(4-) + diglyceride (1-16:1, 2-18:1) → CoA + triglyceride (1-16:1, 2-18:1, 3-16:1) | endoplasmic reticulum membrane | 2.3.1.20, 2.3.1.22, 2.3.1.26 | ARE1 [YCR048W] or ARE2 [YNR019W] or DGA1 [YOR245C] | 22345606
diacylglycerol acyltransferase (1-18:0, 2-16:1, 3-16:1), ER membrane | palmitoleoyl-CoA(4-) + diglyceride (1-18:0, 2-16:1) → CoA + triglyceride (1-18:0, 2-16:1, 3-16:1) | endoplasmic reticulum membrane | 2.3.1.20, 2.3.1.22, 2.3.1.26 | ARE1 [YCR048W] or ARE2 [YNR019W] or DGA1 [YOR245C] | 22345606
diacylglycerol acyltransferase (1-18:0, 2-18:1, 3-16:1), ER membrane | palmitoleoyl-CoA(4-) + diglyceride (1-18:0, 2-18:1) → CoA + triglyceride (1-18:0, 2-18:1, 3-16:1) | endoplasmic reticulum membrane | 2.3.1.20, 2.3.1.22, 2.3.1.26 | ARE1 [YCR048W] or ARE2 [YNR019W] or DGA1 [YOR245C] | 22345606
diacylglycerol acyltransferase (1-18:1, 2-16:1, 3-16:1), ER membrane | palmitoleoyl-CoA(4-) + diglyceride (1-18:1, 2-16:1) → CoA + triglyceride (1-18:1, 2-16:1, 3-16:1) | endoplasmic reticulum membrane | 2.3.1.20, 2.3.1.22, 2.3.1.26 | ARE1 [YCR048W] or ARE2 [YNR019W] or DGA1 [YOR245C] | 22345606
diacylglycerol acyltransferase (1-18:1, 2-18:1, 3-16:1), ER membrane | palmitoleoyl-CoA(4-) + diglyceride (1-18:1, 2-18:1) → CoA + triglyceride (1-18:1, 2-18:1, 3-16:1) | endoplasmic reticulum membrane | 2.3.1.20, 2.3.1.22, 2.3.1.26 | ARE1 [YCR048W] or ARE2 [YNR019W] or DGA1 [YOR245C] | 22345606
diacylglycerol acyltransferase (1-16:0, 2-16:1, 3-18:0), ER membrane | stearoyl-CoA + diglyceride (1-16:0, 2-16:1) → CoA + triglyceride (1-16:0, 2-16:1, 3-18:0) | endoplasmic reticulum membrane | 2.3.1.20, 2.3.1.22, 2.3.1.26 | ARE1 [YCR048W] or ARE2 [YNR019W] or DGA1 [YOR245C] | 22345606
diacylglycerol acyltransferase (1-16:0, 2-18:1, 3-18:0), ER membrane | stearoyl-CoA + diglyceride (1-16:0, 2-18:1) → CoA + triglyceride (1-16:0, 2-18:1, 3-18:0) | endoplasmic reticulum membrane | 2.3.1.20, 2.3.1.22, 2.3.1.26 | ARE1 [YCR048W] or ARE2 [YNR019W] or DGA1 [YOR245C] | 22345606
diacylglycerol acyltransferase (1-16:1, 2-18:1, 3-18:0), ER membrane | stearoyl-CoA + diglyceride (1-16:1, 2-18:1) → CoA + triglyceride (1-16:1, 2-18:1, 3-18:0) | endoplasmic reticulum membrane | 2.3.1.20, 2.3.1.22, 2.3.1.26 | ARE1 [YCR048W] or ARE2 [YNR019W] or DGA1 [YOR245C] | 22345606
diacylglycerol acyltransferase (1-18:0, 2-16:1, 3-18:0), ER membrane | stearoyl-CoA + diglyceride (1-18:0, 2-16:1) → CoA + triglyceride (1-18:0, 2-16:1, 3-18:0) | endoplasmic reticulum membrane | 2.3.1.20, 2.3.1.22, 2.3.1.26 | ARE1 [YCR048W] or ARE2 [YNR019W] or DGA1 [YOR245C] | 22345606
diacylglycerol acyltransferase (1-18:0, 2-18:1, 3-18:0), ER membrane | stearoyl-CoA + diglyceride (1-18:0, 2-18:1) → CoA + triglyceride (1-18:0, 2-18:1, 3-18:0) | endoplasmic reticulum membrane | 2.3.1.20, 2.3.1.22, 2.3.1.26 | ARE1 [YCR048W] or ARE2 [YNR019W] or DGA1 [YOR245C] | 22345606
diacylglycerol acyltransferase (1-18:1, 2-16:1, 3-18:0), ER membrane | stearoyl-CoA + diglyceride (1-18:1, 2-16:1) → CoA + triglyceride (1-18:1, 2-16:1, 3-18:0) | endoplasmic reticulum membrane | 2.3.1.20, 2.3.1.22, 2.3.1.26 | ARE1 [YCR048W] or ARE2 [YNR019W] or DGA1 [YOR245C] | 22345606
diacylglycerol acyltransferase (1-18:1, 2-18:1, 3-18:0), ER membrane | stearoyl-CoA + diglyceride (1-18:1, 2-18:1) → CoA + triglyceride (1-18:1, 2-18:1, 3-18:0) | endoplasmic reticulum membrane | 2.3.1.20, 2.3.1.22, 2.3.1.26 | ARE1 [YCR048W] or ARE2 [YNR019W] or DGA1 [YOR245C] | 22345606
diacylglycerol acyltransferase (1-16:0, 2-16:1, 3-18:1), ER membrane | oleoyl-CoA + diglyceride (1-16:0, 2-16:1) → CoA + triglyceride (1-16:0, 2-16:1, 3-18:1) | endoplasmic reticulum membrane | 2.3.1.20, 2.3.1.22, 2.3.1.26 | ARE1 [YCR048W] or ARE2 [YNR019W] or DGA1 [YOR245C] | 22345606
diacylglycerol acyltransferase (1-16:0, 2-18:1, 3-18:1), ER membrane | oleoyl-CoA + diglyceride (1-16:0, 2-18:1) → CoA + triglyceride (1-16:0, 2-18:1, 3-18:1) | endoplasmic reticulum membrane | 2.3.1.20, 2.3.1.22, 2.3.1.26 | ARE1 [YCR048W] or ARE2 [YNR019W] or DGA1 [YOR245C] | 22345606
diacylglycerol acyltransferase (1-16:1, 2-18:1, 3-18:1), ER membrane | oleoyl-CoA + diglyceride (1-16:1, 2-18:1) → CoA + triglyceride (1-16:1, 2-18:1, 3-18:1) | endoplasmic reticulum membrane | 2.3.1.20, 2.3.1.22, 2.3.1.26 | ARE1 [YCR048W] or ARE2 [YNR019W] or DGA1 [YOR245C] | 22345606
diacylglycerol acyltransferase (1-18:0, 2-16:1, 3-18:1), ER membrane | oleoyl-CoA + diglyceride (1-18:0, 2-16:1) → CoA + triglyceride (1-18:0, 2-16:1, 3-18:1) | endoplasmic reticulum membrane | 2.3.1.20, 2.3.1.22, 2.3.1.26 | ARE1 [YCR048W] or ARE2 [YNR019W] or DGA1 [YOR245C] | 22345606
diacylglycerol acyltransferase (1-18:0, 2-18:1, 3-18:1), ER membrane | oleoyl-CoA + diglyceride (1-18:0, 2-18:1) → CoA + triglyceride (1-18:0, 2-18:1, 3-18:1) | endoplasmic reticulum membrane | 2.3.1.20, 2.3.1.22, 2.3.1.26 | ARE1 [YCR048W] or ARE2 [YNR019W] or DGA1 [YOR245C] | 22345606
diacylglycerol acyltransferase (1-18:1, 2-16:1, 3-18:1), ER membrane | oleoyl-CoA + diglyceride (1-18:1, 2-16:1) → CoA + triglyceride (1-18:1, 2-16:1, 3-18:1) | endoplasmic reticulum membrane | 2.3.1.20, 2.3.1.22, 2.3.1.26 | ARE1 [YCR048W] or ARE2 [YNR019W] or DGA1 [YOR245C] | 22345606
diacylglycerol acyltransferase (1-18:1, 2-18:1, 3-18:1), ER membrane | oleoyl-CoA + diglyceride (1-18:1, 2-18:1) → CoA + triglyceride (1-18:1, 2-18:1, 3-18:1) | endoplasmic reticulum membrane | 2.3.1.20, 2.3.1.22, 2.3.1.26 | ARE1 [YCR048W] or ARE2 [YNR019W] or DGA1 [YOR245C] | 22345606
lysoPA phosphatase (16:0), cytoplasm | H2O + 1-acyl-sn-glycerol 3-phosphate (16:0) → 2 H+ + phosphate + 1-monoglyceride (16:0) | cytoplasm | - | PHM8 [YER037W] | 22345606
lysoPA phosphatase (16:1), cytoplasm | H2O + 1-acyl-sn-glycerol 3-phosphate (16:1) → 2 H+ + phosphate + 1-monoglyceride (16:1) | cytoplasm | - | PHM8 [YER037W] | 22345606
lysoPA phosphatase (18:0), cytoplasm | H2O + 1-acyl-sn-glycerol 3-phosphate (18:0) → 2 H+ + phosphate + 1-monoglyceride (18:0) | cytoplasm | - | PHM8 [YER037W] | 22345606
lysoPA phosphatase (18:1), cytoplasm | H2O + 1-acyl-sn-glycerol 3-phosphate (18:1) → 2 H+ + phosphate + 1-monoglyceride (18:1) | cytoplasm | - | PHM8 [YER037W] | 22345606
lysoPA phosphatase (16:0), vacuolar membrane | H2O + 1-acyl-sn-glycerol 3-phosphate (16:0) → phosphate + 2 H+ + 1-monoglyceride (16:0) | vacuolar membrane | 3.1.3.4, 3.1.3.81 | DPP1 [YDR284C] | 22345606
lysoPA phosphatase (16:1), vacuolar membrane | H2O + 1-acyl-sn-glycerol 3-phosphate (16:1) → phosphate + 2 H+ + 1-monoglyceride (16:1) | vacuolar membrane | 3.1.3.4, 3.1.3.81 | DPP1 [YDR284C] | 22345606
lysoPA phosphatase (18:0), vacuolar membrane | H2O + 1-acyl-sn-glycerol 3-phosphate (18:0) → phosphate + 2 H+ + 1-monoglyceride (18:0) | vacuolar membrane | 3.1.3.4, 3.1.3.81 | DPP1 [YDR284C] | 22345606
lysoPA phosphatase (18:1), vacuolar membrane | H2O + 1-acyl-sn-glycerol 3-phosphate (18:1) → phosphate + 2 H+ + 1-monoglyceride (18:1) | vacuolar membrane | 3.1.3.4, 3.1.3.81 | DPP1 [YDR284C] | 22345606
PC phospholipase A2 (1-16:0, 2-16:1), lipid particle | H2O + phosphatidylcholine (1-16:0, 2-16:1) → H+ + palmitoleate + 1-acylglycerophosphocholine (16:0) | lipid particle | 3.1.1.3 | TGL4 [YKR089C] | 22345606